One subsystem of Generated from BioCyc Pathway/Genome Database (bernardnguyen/RetSynth), a genome-scale metabolic model of an organism or community that the file does not name: 4 reactions and 8 genes.

- 5-formyl-tetrahydromethanopterin + H2O -> H+ + formate + tetrahydromethanopterin in the CCO-CYTOSOL. RXN-2884, encoded by G-3104 and G-3101 and G-3102 and G-3103.
- formaldehyde + tetrahydromethanopterin -> 5,10-methylene-tetrahydromethanopterin + H2O in the CCO-CYTOSOL. rxn07847 (EC 4.2.1.147), encoded by MexAM1_META1p1766.
- 5,10-methylene-tetrahydromethanopterin + NAD+ <-> 5,10-methenyltetrahydromethanopterin + NADH in the CCO-CYTOSOL. RXN-2883-METHYLENETETRAHYDROMETHANOPTERIN/NAD//METHENYLTETRAHYDROMETHANOPTERIN/NADH.75. (EC 1.5.1.-), encoded by (G-3105) or (G-3082) or (G-3001).
- 5,10-methylene-tetrahydromethanopterin + NADP+ <-> 5,10-methenyltetrahydromethanopterin + NADPH in the CCO-CYTOSOL. RXN-2883-METHYLENETETRAHYDROMETHANOPTERIN/NADP//METHENYLTETRAHYDROMETHANOPTERIN/NADPH.77. (EC 1.5.1.-), encoded by (G-3105) or (G-3082) or (G-3001).

Genes: G-3104, G-3101, G-3102, G-3103, G-3105, G-3082, G-3001, MexAM1_META1p1766

Subsystem: PWY-1723, PWY-1882